MGYG000313469.gff (ParkinsonLab/ChickenGIT_modeling): pyrimidine deoxyribonucleotides de novo biosynthesis II
Organism: an organism or community that the file does not name
8 reactions and 3 genes.

reaction | equation | compartment | EC | gene rule | PMID
ATP:dUMP phosphotransferase | ATP + H+ + dUMP <-> ADP + dUDP | cytosol | 2.7.4.12, 2.7.4.13, 2.7.4.9 | MGYG000313469_15_27364_26762 | -
5,10-Methylenetetrahydrofolate:dUMP C-methyltransferase | 5-10-Methylenetetrahydrofolate + dUMP -> Dihydrofolate + dTMP | cytosol | 2.1.1.45 | MGYG000313469_60_9899_9078 | -
ATP:dTMP phosphotransferase | ATP + H+ + dTMP <-> ADP + dTDP | cytosol | 2.7.4.12, 2.7.4.13, 2.7.4.9 | MGYG000313469_15_27364_26762 | -
TMDSf | 5-10-Methylenetetrahydrofolate + dUMP + FMNH2 <-> H+ + Tetrahydrofolate + dTMP + FMN | cytosol | 2.1.1.45 | MGYG000313469_60_9899_9078 | -
Anaerobic Adenosine desoxribonucleotide-triphosphate reductase | ATP + H+ + Formate -> H2O + CO2 + dATP | cytosol | 1.1.98.6 | MGYG000313469_30_11911_14076 | -
Anaerobic Cytosine desoxribonucleotide-triphosphate reductase | H+ + Formate + CTP -> H2O + CO2 + dCTP | cytosol | 1.1.98.6 | MGYG000313469_30_11911_14076 | -
Anaerobic Guanine desoxribonucleotide-triphosphate reductase | H+ + Formate + GTP -> H2O + CO2 + dGTP | cytosol | 1.1.98.6 | MGYG000313469_30_11911_14076 | -
Anaerobic Uridine desoxribonucleotide-triphosphate reductase | H+ + Formate + UTP -> H2O + CO2 + dUTP | cytosol | 1.1.98.6 | MGYG000313469_30_11911_14076 | -